GCF_002221705.2 (pascalaldo/bigg_models_data): Phenylalanine, tyrosine and tryptophan biosynthesis
Organism: an organism or community that the file does not name
5 reactions and 4 genes.
The model file names no subsystems; reactions are grouped by the subsystem or pathway that their identifiers have in BiGG, VMH, KEGG or MetaCyc, so a group may be only a fragment of its pathway.

1. Anthranilate synthase 2, EC 4.1.3.27
   Chorismate + Ammonium => Anthranilate + H2O + H+ + Pyruvate  (cytosol)
   Genes: CLOINNGCF_002221705_19315 or (CLOINNGCF_002221705_19310 and CLOINNGCF_002221705_19315)

2. Prephenate transaminase
   L-Glutamate + H+ + Prephenate <=> L-Arogenate + 2-Oxoglutarate  (cytosol)

3. ARNO
   L-Arogenate + NAD+ => CO2 + H+ + NADH + L-Tyrosine  (cytosol)
   Genes: CLOINNGCF_002221705_15965

4. L-Arogenate hydro-lyase, EC 4.2.1.51, 4.2.1.91
   L-Arogenate => CO2 + H2O + L-Phenylalanine  (cytosol)
   Genes: CLOINNGCF_002221705_16095

5. C4HP
   3-(4-Hydroxyphenyl)pyruvate + H+ <=> 4-Hydroxyphenylacetaldehyde + CO2  (cytosol)

Genes: CLOINNGCF_002221705_19315, CLOINNGCF_002221705_19310, CLOINNGCF_002221705_15965, CLOINNGCF_002221705_16095